One subsystem of EMBL GEMs Atopobium vaginae DSM 15829, a genome-scale metabolic model of Atopobium vaginae DSM 15829: 8 reactions and 8 genes.
The model file names no subsystems; reactions are grouped by the subsystem or pathway that their identifiers have in BiGG, VMH, KEGG or MetaCyc, so a group may be only a fragment of its pathway.

- Acetate + ATP ⇌ Acetyl phosphate + ADP in the cytosol. Acetate kinase (EC 2.7.2.15), encoded by I6G91_RS02330 [WP_010242213_1].
- Acetyl-CoA + Phosphate ⇌ Acetyl phosphate + Coenzyme A in the cytosol. Phosphotransacetylase (EC 2.3.1.8), encoded by pta [WP_006302774_1].
- Acetol + H+ + Nicotinamide adenine dinucleotide phosphate - reduced → (S)-Propane-1,2-diol + Nicotinamide adenine dinucleotide phosphate in the cytosol. Aldose reductase (acetol), no gene assigned.
- D-Lactate + Nicotinamide adenine dinucleotide ⇌ H+ + Nicotinamide adenine dinucleotide - reduced + Pyruvate in the cytosol. D-lactate dehydrogenase (EC 1.1.1.28), encoded by WP_035434623.1.
- Coenzyme A + Pyruvate → Acetyl-CoA + Formate in the cytosol. Pyruvate formate lyase (EC 2.3.1.54), encoded by pflB [WP_006302127_1] or (pflB [WP_006302127_1] and pflA [WP_010241971_1]) or (I6G91_RS00585 [WP_006302587_1] and I6G91_RS00615 [WP_006302615_1]).
- Acetaldehyde + Coenzyme A + Nicotinamide adenine dinucleotide ⇌ Acetyl-CoA + H+ + Nicotinamide adenine dinucleotide - reduced in the cytosol. Acetaldehyde dehydrogenase (acetylating) (EC 1.2.1.10), encoded by WP_006302742.1.
- Acetyl-CoA + 2 H+ + 2 Nicotinamide adenine dinucleotide - reduced → Coenzyme A + Ethanol + 2 Nicotinamide adenine dinucleotide in the cytosol. Acetaldehyde dehydrogenase, encoded by WP_006302742.1.
- Ethanol + Nicotinamide adenine dinucleotide ⇌ Acetaldehyde + H+ + Nicotinamide adenine dinucleotide - reduced in the cytosol. Alcohol dehydrogenase (ethanol) (EC 1.1.1.71), encoded by WP_006302742.1.

Subsystem: Pyruvate metabolism